CL_bin_12_pep (JianfengLiu1/Biohydrogen_GEMs_iMeta): Cofactor and Prosthetic Group Metabolism
Organism: an organism or community that the file does not name
8 reactions and 9 genes.
The model file names no subsystems; reactions are grouped by the subsystem or pathway that their identifiers have in BiGG, VMH, KEGG or MetaCyc, so a group may be only a fragment of its pathway.

1. Dephospho-CoA kinase (DPCOAK_1)
   ATP + Dephospho-CoA → ADP + CoA + H+  (cytosol)
   Genes: CL_bin_12_GM001450

2. ATP:GTP 3'-diphosphotransferase (GTPDPK_1), EC 2.7.6.5
   ATP + GTP → AMP + Guanosine 3'-diphosphate 5'-triphosphate + H+  (cytosol)
   Genes: CL_bin_12_GM001376 or CL_bin_12_GM001586
   Rhea 22088, 22089; KEGG R00429; MetaNetX MNXR100457

3. Lipoate-ATP adenylate transferase (LIPATPT_2)
   ATP + H+ + Lipoate → Lipoyl-AMP + Diphosphate  (cytosol)
   Genes: CL_bin_12_GM000944

4. NAD kinase (NADK_1)
   ATP + NAD+ → ADP + NADP+ + H+  (cytosol)
   Genes: CL_bin_12_GM001375

5. Phosphopantothenate-cysteine ligase (PPNCL2_1)
   D-4'-Phosphopantothenate + CTP + L-Cysteine → N-((R)-4-Phosphopantothenoyl)-L-cysteine + CMP + Diphosphate + H+  (cytosol)
   Genes: CL_bin_12_GM001384

6. Hydrogen peroxide reductase (thioredoxin) (THIORDXi), EC 1.11.1.15, 1.11.1.16
   Hydrogen peroxide + Reduced thioredoxin → 2 H2O + Oxidized thioredoxin  (cytosol)
   Genes: CL_bin_12_GM001021
   MetaNetX MNXR104815

7. GcvH-L complex ADP ribosylation (GCVHADPr)
   N-Lipoyl gcvh-L protein + NAD+ → N-Lipoyl ADP-ribose gcvh-L protein + Nicotinamide  (cytosol)
   Genes: CL_bin_12_GM000270

8. GcvH-L complex reverse ADP ribosylation (GCVHRADPr)
   N-Lipoyl ADP-ribose gcvh-L protein + H2O → ADPribose + N-Lipoyl gcvh-L protein + H+  (cytosol)
   Genes: CL_bin_12_GM000335

Genes: CL_bin_12_GM001450, CL_bin_12_GM000270, CL_bin_12_GM000335, CL_bin_12_GM001376, CL_bin_12_GM001586, CL_bin_12_GM000944, CL_bin_12_GM001375, CL_bin_12_GM001384, CL_bin_12_GM001021